A KEGG organism pathway
Organism: Streptomyces fradiae (Prokaryotes > Bacteria > Actinomycetota > Streptomyces)
Projected from a reference pathway through KEGG orthologs, so not all of it need apply to this organism.
Only part of this genome's gene assignments is listed here. (part 5 of 8)

Reaction sequence 75 (genes listed for only part of it)
4. D-glycero-alpha-D-manno-Heptose 1-phosphate <=> GDP-D-glycero-alpha-D-manno-heptose. Reaction R09772.

Reaction sequence 76 (genes listed for only part of it)
1. dTDP-4-oxo-6-deoxy-D-glucose <=> dTDP-3,4-dioxo-2,6-dideoxy-D-glucose. dTDP-4-oxo-6-deoxy-D-glucose <=> dTDP-3,4-dioxo-2,6-dideoxy-D-glucose + H2O (R05518, EC 4.2.1.159). Catalysed by dTDP-4-dehydro-6-deoxy-alpha-D-glucopyranose 2,3-dehydratase: CP974_12555.
2. dTDP-3,4-dioxo-2,6-dideoxy-D-glucose <=> dTDP-3-oxo-2,6-dideoxy-D-glucose. Reaction R08927.
3. dTDP-3-oxo-2,6-dideoxy-D-glucose <=> dTDP-2,6-dideoxy-D-kanosamine (R08928). Catalysed by dTDP-3-amino-2,3,6-trideoxy-4-keto-D-glucose/dTDP-3-amino-3,4,6-trideoxy-alpha-D-glucose/dTDP-2,6-dideoxy-D-kanosamine transaminase: CP974_12570.
4. dTDP-2,6-dideoxy-D-kanosamine <=> dTDP-D-angolosamine. Reaction R08929.

Reaction sequence 77 (genes listed for only part of it)
1. D-Glucose 1-phosphate <=> dTDP-glucose. dTTP + D-Glucose 1-phosphate <=> Diphosphate + dTDP-glucose (R02328, EC 2.7.7.24). Catalysed by glucose-1-phosphate thymidylyltransferase: CP974_02485, rfbA (CP974_12580).
2. dTDP-glucose <=> dTDP-4-oxo-6-deoxy-D-glucose. dTDP-glucose <=> dTDP-4-oxo-6-deoxy-D-glucose + H2O (R06513, EC 4.2.1.46). Catalysed by dTDP-glucose 4,6-dehydratase: CP974_01160, rfbB (CP974_02455), rfbB (CP974_12575).
3. dTDP-4-oxo-6-deoxy-D-glucose <=> dTDP-4-dehydro-beta-L-rhamnose. Reaction R06514.
4. dTDP-4-dehydro-beta-L-rhamnose <=> dTDP-L-rhamnose. Reaction R02777.

Reaction sequence 78 (genes listed for only part of it)
1. Hydroxyproline <=> cis-4-Hydroxy-D-proline. Reaction R03296.
2. cis-4-Hydroxy-D-proline <=> 1-Pyrroline-4-hydroxy-2-carboxylate. Reaction R11428.
3. 1-Pyrroline-4-hydroxy-2-carboxylate <=> 2,5-Dioxopentanoate. 1-Pyrroline-4-hydroxy-2-carboxylate + H2O <=> 2,5-Dioxopentanoate + Ammonia (R02280, EC 3.5.4.22). Catalysed by 1-pyrroline-4-hydroxy-2-carboxylate deaminase: CP974_00955.
4. 2,5-Dioxopentanoate <=> 2-Oxoglutarate. 2,5-Dioxopentanoate + NADP+ + H2O <=> 2-Oxoglutarate + NADPH + H+ (R00264, EC 1.2.1.26, 1.2.1.3). Catalysed by aldehyde dehydrogenase (NAD+): CP974_04935, CP974_16770, CP974_19425; 2,5-dioxopentanoate dehydrogenase: CP974_00975.

Reaction sequence 79 (genes listed for only part of it)
1. Lycopene <=> gamma-Carotene (R05341, EC 5.5.1.19). Catalysed by lycopene beta-cyclase: CP974_27115.
2. gamma-Carotene <=> beta-Carotene (R03824, EC 5.5.1.19). Catalysed by lycopene beta-cyclase: CP974_27115.
3. beta-Carotene => beta-Cryptoxanthin. Reaction R07558.
4. beta-Cryptoxanthin => Zeaxanthin. Reaction R07559.

Further reactions
Acetoacetyl-[acp] <=> (3R)-3-Hydroxybutanoyl-[acyl-carrier protein]. (3R)-3-Hydroxybutanoyl-[acyl-carrier protein] + NADP+ <=> Acetoacetyl-[acp] + NADPH + H+ (R04533, EC 1.1.1.100). Catalysed by 3-oxoacyl-[acyl-carrier protein] reductase: CP974_03215, fabG (CP974_05415), CP974_05545, CP974_12715, CP974_19460.
Butyryl-[acp] + Malonyl-[acyl-carrier protein] <=> 3-Oxohexanoyl-[acp]. Butyryl-[acp] + Malonyl-[acyl-carrier protein] <=> 3-Oxohexanoyl-[acp] + CO2 + Acyl-carrier protein (R04952, EC 2.3.1.179). Catalysed by 3-oxoacyl-[acyl-carrier-protein] synthase II: fabF.
3-Oxohexanoyl-[acp] <=> (3R)-3-Hydroxyhexanoyl-[acyl-carrier protein]. (3R)-3-Hydroxyhexanoyl-[acyl-carrier protein] + NADP+ <=> 3-Oxohexanoyl-[acp] + NADPH + H+ (R04953, EC 1.1.1.100). Catalysed by 3-oxoacyl-[acyl-carrier protein] reductase: CP974_03215, fabG, CP974_05545, CP974_12715, CP974_19460.
Hexanoyl-[acp] + Malonyl-[acyl-carrier protein] <=> 3-Oxooctanoyl-[acp]. Hexanoyl-[acp] + Malonyl-[acyl-carrier protein] <=> 3-Oxooctanoyl-[acp] + CO2 + Acyl-carrier protein (R04957, EC 2.3.1.179). Catalysed by 3-oxoacyl-[acyl-carrier-protein] synthase II: fabF.
3-Oxooctanoyl-[acp] <=> (3R)-3-Hydroxyoctanoyl-[acyl-carrier protein]. (3R)-3-Hydroxyoctanoyl-[acyl-carrier protein] + NADP+ <=> 3-Oxooctanoyl-[acp] + NADPH + H+ (R04536, EC 1.1.1.100). Catalysed by 3-oxoacyl-[acyl-carrier protein] reductase: CP974_03215, fabG, CP974_05545, CP974_12715, CP974_19460.
Octanoyl-[acp] + Malonyl-[acyl-carrier protein] <=> 3-Oxodecanoyl-[acp]. Octanoyl-[acp] + Malonyl-[acyl-carrier protein] <=> 3-Oxodecanoyl-[acp] + CO2 + Acyl-carrier protein (R04960, EC 2.3.1.179). Catalysed by 3-oxoacyl-[acyl-carrier-protein] synthase II: fabF.
3-Oxodecanoyl-[acp] <=> (3R)-3-Hydroxydecanoyl-[acyl-carrier protein]. (3R)-3-Hydroxydecanoyl-[acyl-carrier protein] + NADP+ <=> 3-Oxodecanoyl-[acp] + NADPH (R04534, EC 1.1.1.100). Catalysed by 3-oxoacyl-[acyl-carrier protein] reductase: CP974_03215, fabG, CP974_05545, CP974_12715, CP974_19460.
Decanoyl-[acp] + Malonyl-[acyl-carrier protein] <=> 3-Oxododecanoyl-[acp]. Decanoyl-[acp] + Malonyl-[acyl-carrier protein] <=> 3-Oxododecanoyl-[acp] + CO2 + Acyl-carrier protein (R04963, EC 2.3.1.179). Catalysed by 3-oxoacyl-[acyl-carrier-protein] synthase II: fabF.
3-Oxododecanoyl-[acp] <=> (3R)-3-Hydroxydodecanoyl-[acyl-carrier protein]. (3R)-3-Hydroxydodecanoyl-[acyl-carrier protein] + NADP+ <=> 3-Oxododecanoyl-[acp] + NADPH + H+ (R04964, EC 1.1.1.100). Catalysed by 3-oxoacyl-[acyl-carrier protein] reductase: CP974_03215, fabG, CP974_05545, CP974_12715, CP974_19460.
Dodecanoyl-[acyl-carrier protein] + Malonyl-[acyl-carrier protein] <=> 3-Oxotetradecanoyl-[acp]. Dodecanoyl-[acyl-carrier protein] + Malonyl-[acyl-carrier protein] <=> 3-Oxotetradecanoyl-[acp] + CO2 + Acyl-carrier protein (R04726, EC 2.3.1.179). Catalysed by 3-oxoacyl-[acyl-carrier-protein] synthase II: fabF.
3-Oxotetradecanoyl-[acp] <=> (3R)-3-Hydroxytetradecanoyl-[acyl-carrier protein]. (3R)-3-Hydroxytetradecanoyl-[acyl-carrier protein] + NADP+ <=> 3-Oxotetradecanoyl-[acp] + NADPH + H+ (R04566, EC 1.1.1.100). Catalysed by 3-oxoacyl-[acyl-carrier protein] reductase: CP974_03215, fabG, CP974_05545, CP974_12715, CP974_19460.
Tetradecanoyl-[acp] + Malonyl-[acyl-carrier protein] <=> 3-Oxohexadecanoyl-[acp]. Tetradecanoyl-[acp] + Malonyl-[acyl-carrier protein] <=> 3-Oxohexadecanoyl-[acp] + CO2 + Acyl-carrier protein (R04968, EC 2.3.1.179). Catalysed by 3-oxoacyl-[acyl-carrier-protein] synthase II: fabF.
3-Oxohexadecanoyl-[acp] <=> (3R)-3-Hydroxypalmitoyl-[acyl-carrier protein]. (3R)-3-Hydroxypalmitoyl-[acyl-carrier protein] + NADP+ <=> 3-Oxohexadecanoyl-[acp] + NADPH + H+ (R04543, EC 1.1.1.100). Catalysed by 3-oxoacyl-[acyl-carrier protein] reductase: CP974_03215, fabG, CP974_05545, CP974_12715, CP974_19460.
(25R)-3alpha,7alpha,12alpha-Trihydroxy-5beta-cholestan-26-oyl-CoA <=> (25S)-3alpha,7alpha,12alpha-Trihydroxy-5beta-cholestan-26-oyl-CoA (R08734, EC 5.1.99.4). Catalysed by alpha-methylacyl-CoA racemase: CP974_26755.
(25R)-3alpha,7alpha-Dihydroxy-5beta-cholestanoyl-CoA <=> (25S)-3alpha,7alpha-Dihydroxy-5beta-cholestanoyl-CoA (R08739, EC 5.1.99.4). Catalysed by alpha-methylacyl-CoA racemase: CP974_26755.
3-Oxopropanoate <=> 3-Hydroxypropanoate. 3-Hydroxypropanoate + NADP+ <=> 3-Oxopropanoate + NADPH + H+ (R09289, EC 1.1.1.-). Catalysed by 3-hydroxypropanoate dehydrogenase: CP974_20045.
3-Hydroxypropionyl-CoA <=> Propenoyl-CoA. 3-Hydroxypropionyl-CoA <=> Propenoyl-CoA + H2O (R03045, EC 4.2.1.17). Catalysed by enoyl-CoA hydratase: CP974_21785; 3-hydroxyacyl-CoA dehydrogenase / enoyl-CoA hydratase / 3-hydroxybutyryl-CoA epimerase: CP974_26770.
Propanoyl-CoA <=> (S)-Methylmalonyl-CoA. ATP + Propanoyl-CoA + HCO3- <=> ADP + Orthophosphate + (S)-Methylmalonyl-CoA (R01859, EC 6.4.1.3). Catalysed by acetyl-CoA/propionyl-CoA/long-chain acyl-CoA carboxylase, biotin carboxylase, biotin carboxyl carrier protein: CP974_19565; propionyl-CoA/long-chain acyl-CoA carboxylase carboxyl transferase subunit: CP974_19585.
(S)-Methylmalonyl-CoA <=> (R)-Methylmalonyl-CoA. (R)-Methylmalonyl-CoA <=> (S)-Methylmalonyl-CoA (R02765, EC 5.1.99.1). Catalysed by methylmalonyl-CoA/ethylmalonyl-CoA epimerase: mce (CP974_21550).
(R)-Methylmalonyl-CoA <=> Succinyl-CoA (R00833, EC 5.4.99.2). Catalysed by methylmalonyl-CoA mutase, N-terminal domain: CP974_19250.
Long-chain trans-2-enoyl-[acyl-carrier protein] => Long-chain acyl-[acyl-carrier protein]. Long-chain acyl-[acyl-carrier protein] + NAD+ <=> Long-chain trans-2-enoyl-[acyl-carrier protein] + NADH + H+ (R13261, EC 1.3.1.118). Catalysed by meromycolic acid enoyl-[acyl-carrier protein] reductase: fabI (CP974_05410).
Very-long-chain trans-2-enoyl-[acyl-carrier protein] => Very-long-chain acyl-[acyl-carrier protein]. Very-long-chain acyl-[acyl-carrier protein] + NAD+ <=> Very-long-chain trans-2-enoyl-[acyl-carrier protein] + NADH + H+ (R13265, EC 1.3.1.118). Catalysed by meromycolic acid enoyl-[acyl-carrier protein] reductase: fabI.
Ultra-long-chain mono-unsaturated trans-2-enoyl-[acyl-carrier protein] <=> Ultra-long-chain mono-unsaturated acyl-[acyl-carrier protein]. Ultra-long-chain mono-unsaturated acyl-[acyl-carrier protein] + NAD+ <=> Ultra-long-chain mono-unsaturated trans-2-enoyl-[acyl-carrier protein] + NADH + H+ (R13269, EC 1.3.1.118). Catalysed by meromycolic acid enoyl-[acyl-carrier protein] reductase: fabI.
Ultra-long-chain di-unsaturated trans-2-enoyl-[acyl-carrier protein] <=> Ultra-long-chain di-unsaturated acyl-[acyl-carrier protein]. Ultra-long-chain di-unsaturated acyl-[acyl-carrier protein] + NAD+ <=> Ultra-long-chain di-unsaturated trans-2-enoyl-[acyl-carrier protein] + NADH + H+ (R13273, EC 1.3.1.118). Catalysed by meromycolic acid enoyl-[acyl-carrier protein] reductase: fabI.
2-Hydroxymuconate <=> gamma-Oxalocrotonate (R03966, EC 5.3.2.6). Catalysed by 4-oxalocrotonate tautomerase: CP974_25360.
4-Hydroxy-2-oxopentanoate <=> Pyruvate + Acetaldehyde. Acetaldehyde + Pyruvate <=> 4-Hydroxy-2-oxopentanoate (R00750, EC 4.1.3.39). Catalysed by 4-hydroxy 2-oxovalerate aldolase: CP974_19185.
2-Hydroxy-5-methyl-cis,cis-muconate <=> 2-Oxo-5-methyl-cis-muconate (R05389, EC 5.3.2.6). Catalysed by 4-oxalocrotonate tautomerase: CP974_25360.
3-Oxo-OPC8-CoA <=> OPC6-CoA. OPC6-CoA + Acetyl-CoA <=> CoA + 3-Oxo-OPC8-CoA (R07891, EC 2.3.1.16). Catalysed by acetyl-CoA acyltransferase: CP974_24880.
3-Oxo-OPC6-CoA <=> OPC4-CoA. OPC4-CoA + Acetyl-CoA <=> CoA + 3-Oxo-OPC6-CoA (R07895, EC 2.3.1.16). Catalysed by acetyl-CoA acyltransferase: CP974_24880.
3-Oxo-OPC4-CoA <=> (+)-7-Isojasmonic acid CoA. (+)-7-Isojasmonic acid CoA + Acetyl-CoA <=> CoA + 3-Oxo-OPC4-CoA (R07899, EC 2.3.1.16). Catalysed by acetyl-CoA acyltransferase: CP974_24880.
(2S)-Ethylmalonyl-CoA <=> (2R)-Ethylmalonyl-CoA (R09979, EC 5.1.99.1). Catalysed by methylmalonyl-CoA/ethylmalonyl-CoA epimerase: mce.
(2R)-Ethylmalonyl-CoA <=> (2S)-Methylsuccinyl-CoA (R09292, EC 5.4.99.63). Catalysed by ethylmalonyl-CoA mutase: CP974_26295.
2-Oxoglutarate <=> L-Glutamate. L-Glutamate + NADP+ + H2O <=> 2-Oxoglutarate + Ammonia + NADPH + H+ (R00248, EC 1.4.1.13, 1.4.1.4). Catalysed by glutamate dehydrogenase (NADP+): CP974_28900; glutamate synthase (NADPH) large chain: CP974_06720; glutamate synthase (NADPH) small chain: CP974_06715.
L-Glutamate <=> L-threo-3-Methylaspartate. L-threo-3-Methylaspartate <=> L-Glutamate (R00262, EC 5.4.99.1). Catalysed by methylaspartate mutase sigma subunit: CP974_12995; methylaspartate mutase epsilon subunit: CP974_12990.
D-Erythrose 4-phosphate + Glycerone phosphate <=> Sedoheptulose 1,7-bisphosphate. Sedoheptulose 1,7-bisphosphate <=> Glycerone phosphate + D-Erythrose 4-phosphate (R01829, EC 4.1.2.13). Catalysed by fructose-bisphosphate aldolase, class II: CP974_13415, CP974_16025.
S-Adenosylmethioninamine <=> 5'-Methylthioadenosine. S-Adenosylmethioninamine + Putrescine <=> 5'-Methylthioadenosine + Spermidine (R01920, EC 2.5.1.16). Catalysed by spermidine synthase: CP974_00915, CP974_16005.
5'-Methylthioadenosine <=> 5-Methylthio-D-ribose. 5'-Methylthioadenosine + H2O <=> Adenine + 5-Methylthio-D-ribose (R01401, EC 3.2.2.9). Catalysed by adenosylhomocysteine nucleosidase: CP974_19740.
5'-Methylthioadenosine <=> S-Methyl-5-thio-D-ribose 1-phosphate. 5'-Methylthioadenosine + Orthophosphate <=> Adenine + S-Methyl-5-thio-D-ribose 1-phosphate (R01402, EC 2.4.2.28). Catalysed by 5'-methylthioadenosine phosphorylase: CP974_12285; purine-nucleoside/S-methyl-5'-thioadenosine phosphorylase / adenosine deaminase: pgeF.
S-Methyl-5-thio-D-ribose 1-phosphate <=> S-Methyl-5-thio-D-ribulose 1-phosphate (R04420, EC 5.3.1.23). Catalysed by methylthioribose-1-phosphate isomerase: mtnA (CP974_11155).
Cobalt-sirohydrochlorin <=> Cobalt-factor III. Cobalt-sirohydrochlorin + S-Adenosyl-L-methionine <=> Cobalt-factor III + S-Adenosyl-L-homocysteine (R05808, EC 2.1.1.151). Catalysed by precorrin-2 C20-methyltransferase / precorrin-3B C17-methyltransferase: CP974_15440.
Cobalt-precorrin 4 <=> Cobalt-precorrin 5A. Cobalt-precorrin 4 + S-Adenosyl-L-methionine <=> Cobalt-precorrin 5A + S-Adenosyl-L-homocysteine (R05810, EC 2.1.1.271). Catalysed by precorrin-4/cobalt-precorrin-4 C11-methyltransferase: cobM.
Cobalt-precorrin 5B <=> Cobalt-precorrin 6. Cobalt-precorrin 5B + S-Adenosyl-L-methionine <=> Cobalt-precorrin 6 + S-Adenosyl-L-homocysteine (R07773, EC 2.1.1.195). Catalysed by cobalt-precorrin-5B (C1)-methyltransferase: CP974_15430.
Cobalt-precorrin 6 <=> Cobalt-dihydro-precorrin 6. Cobalt-precorrin 6 + NADH + H+ <=> Cobalt-dihydro-precorrin 6 + NAD+ (R05812, EC 1.3.1.106). Catalysed by precorrin-6A/cobalt-precorrin-6A reductase: CP974_15435.
Cobalt-dihydro-precorrin 6 <=> Cobalt-precorrin 7. Cobalt-dihydro-precorrin 6 + S-Adenosyl-L-methionine <=> Cobalt-precorrin 7 + S-Adenosyl-L-homocysteine + CO2 (R07774, EC 2.1.1.196). Catalysed by precorrin-6B C5,15-methyltransferase / cobalt-precorrin-6B C5,C15-methyltransferase: cbiE, CP974_14375.
Cobalt-precorrin 7 <=> Cobalt-precorrin 8. Cobalt-precorrin 7 + S-Adenosyl-L-methionine <=> Cobalt-precorrin 8 + S-Adenosyl-L-homocysteine (R07775, EC 2.1.1.289). Catalysed by precorrin-6B C5,15-methyltransferase / cobalt-precorrin-6B C5,C15-methyltransferase: cbiE, CP974_14375.
Cobalt-precorrin 8 <=> Cobyrinate (R05814, EC 5.4.99.60). Catalysed by precorrin-8X/cobalt-precorrin-8 methylmutase: CP974_15445.
Cobyrinate <=> Cob(II)yrinate a,c diamide. Cobyrinate + 2 L-Glutamine + 2 ATP + 2 H2O <=> Cob(II)yrinate a,c diamide + 2 L-Glutamate + 2 ADP + 2 Orthophosphate (R05815, EC 6.3.5.11). Catalysed by cobyrinic acid a,c-diamide synthase: CP974_05615.
trans-Anhydromevalonate 5-phosphate <=> Isopentenyl phosphate. trans-Anhydromevalonate 5-phosphate <=> Isopentenyl phosphate + CO2 (R12895, EC 4.1.1.126). Catalysed by flavin prenyltransferase: CP974_17515.
Chorismate <=> 2-Amino-2-deoxyisochorismate. 2-Amino-2-deoxyisochorismate + L-Glutamate <=> Chorismate + L-Glutamine (R08956, EC 2.6.1.86). Catalysed by 2-amino-4-deoxychorismate synthase: CP974_07175, CP974_28835.
2-Amino-2-deoxyisochorismate <=> (5S,6S)-6-Amino-5-hydroxycyclohexa-1,3-diene-1-carboxylate. 2-Amino-2-deoxyisochorismate + H2O <=> (5S,6S)-6-Amino-5-hydroxycyclohexa-1,3-diene-1-carboxylate + Pyruvate (R11463, EC 3.3.2.15). Catalysed by trans-2,3-dihydro-3-hydroxyanthranilic acid synthase: CP974_28840.
Dolichyl phosphate D-mannose + [Protein]-L-serine <=> (Man)1 (Ser/Thr)1. Dolichyl phosphate D-mannose + [Protein]-L-serine <=> Dolichyl phosphate + G13027 (R07620, EC 2.4.1.109). Catalysed by dolichyl-phosphate-mannose-protein mannosyltransferase: CP974_11990.
CTP + D-Ribitol 5-phosphate <=> CDP-ribitol. CTP + D-Ribitol 5-phosphate <=> Diphosphate + CDP-ribitol (R02921, EC 2.7.7.40). Catalysed by ribitol-5-phosphate 2-dehydrogenase (NADP+) / D-ribitol-5-phosphate cytidylyltransferase: CP974_09315.
D-Glycerate <=> 2-Phospho-D-glycerate. D-Glycerate + ATP <=> 2-Phospho-D-glycerate + ADP (R08572, EC 2.7.1.165). Catalysed by glycerate 2-kinase: CP974_26260.
2-Phosphoglycolate <=> Glycolate. 2-Phosphoglycolate + H2O <=> Glycolate + Orthophosphate (R01334, EC 3.1.3.18). Catalysed by phosphoglycolate phosphatase: CP974_12505, CP974_13225.
Glycolate + Oxygen <=> Glyoxylate + Hydrogen peroxide (R00475, EC 1.1.3.15). Catalysed by glycolate dehydrogenase FAD-linked subunit: CP974_10805.
Malonyl-[acp] methyl ester <=> 3-Ketoglutaryl-[acp] methyl ester. Malonyl-[acp] methyl ester + Malonyl-[acyl-carrier protein] <=> 3-Ketoglutaryl-[acp] methyl ester + CO2 + Acyl-carrier protein (R10115, EC 2.3.1.179). Catalysed by 3-oxoacyl-[acyl-carrier-protein] synthase II: fabF.
3-Ketoglutaryl-[acp] methyl ester <=> 3-Hydroxyglutaryl-[acp] methyl ester. 3-Ketoglutaryl-[acp] methyl ester + NADPH + H+ <=> 3-Hydroxyglutaryl-[acp] methyl ester + NADP+ (R10116, EC 1.1.1.100). Catalysed by 3-oxoacyl-[acyl-carrier protein] reductase: CP974_03215, fabG, CP974_05545, CP974_12715, CP974_19460.
Glutaryl-[acp] methyl ester <=> 3-Ketopimeloyl-[acp] methyl ester. Glutaryl-[acp] methyl ester + Malonyl-[acyl-carrier protein] <=> 3-Ketopimeloyl-[acp] methyl ester + CO2 + Acyl-carrier protein (R10119, EC 2.3.1.179). Catalysed by 3-oxoacyl-[acyl-carrier-protein] synthase II: fabF.
3-Ketopimeloyl-[acp] methyl ester <=> 3-Hydroxypimeloyl-[acp] methyl ester. 3-Ketopimeloyl-[acp] methyl ester + NADPH + H+ <=> 3-Hydroxypimeloyl-[acp] methyl ester + NADP+ (R10120, EC 1.1.1.100). Catalysed by 3-oxoacyl-[acyl-carrier protein] reductase: CP974_03215, fabG, CP974_05545, CP974_12715, CP974_19460.
dTDP-4-amino-4,6-dideoxy-D-glucose + NDP-1-epi-valienol 7-phosphate <=> dTDP-acarviose-7-phosphate. NDP-1-epi-valienol 7-phosphate + dTDP-4-amino-4,6-dideoxy-D-glucose <=> dTDP-acarviose-7-phosphate (R11247, EC 2.4.-.-). Catalysed by glycosyltransferase AcbS: CP974_02515.
D-Ribulose 1-phosphate <=> Glycerone phosphate. D-Ribulose 1-phosphate <=> Glycerone phosphate + Glycolaldehyde (R12696, EC 4.1.2.17). Catalysed by L-fuculose-phosphate aldolase: CP974_05580, CP974_28470.
Demethylmenaquinol <=> Menaquinol. Demethylmenaquinol + S-Adenosyl-L-methionine <=> Menaquinol + S-Adenosyl-L-homocysteine (R09736, EC 2.1.1.163). Catalysed by demethylmenaquinone methyltransferase / 2-methoxy-6-polyprenyl-1,4-benzoquinol methylase: CP974_17620.
4-Hydroxybenzoate + all-trans-Polyprenyl diphosphate <=> 4-Hydroxy-3-polyprenylbenzoate. all-trans-Polyprenyl diphosphate + 4-Hydroxybenzoate <=> 4-Hydroxy-3-polyprenylbenzoate + Diphosphate (R05000, EC 2.5.1.39). Catalysed by 4-hydroxybenzoate polyprenyltransferase: CP974_17505.
4-Hydroxy-3-polyprenylbenzoate <=> 2-Polyprenylphenol. 2-Polyprenylphenol + CO2 <=> 4-Hydroxy-3-polyprenylbenzoate (R04985, EC 4.1.1.98). Catalysed by 4-hydroxy-3-polyprenylbenzoate decarboxylase: CP974_17495; flavin prenyltransferase: CP974_17515.
2-Methoxy-6-all-trans-polyprenyl-1,4-benzoquinol <=> 5-Methoxy-2-methyl-3-(all-trans-polyprenyl)benzene-1,4-diol. S-Adenosyl-L-methionine + 2-Methoxy-6-all-trans-polyprenyl-1,4-benzoquinol <=> S-Adenosyl-L-homocysteine + 5-Methoxy-2-methyl-3-(all-trans-polyprenyl)benzene-1,4-diol (R09737, EC 2.1.1.201). Catalysed by demethylmenaquinone methyltransferase / 2-methoxy-6-polyprenyl-1,4-benzoquinol methylase: CP974_17620.
UDP-glucose <=> UDP-glucuronate. UDP-glucose + H2O + 2 NAD+ <=> UDP-glucuronate + 2 NADH + 2 H+ (R00286, EC 1.1.1.22). Catalysed by UDPglucose 6-dehydrogenase: CP974_11380.
D-Xylulose <=> D-Xylulose 5-phosphate. ATP + D-Xylulose <=> ADP + D-Xylulose 5-phosphate (R01639, EC 2.7.1.17). Catalysed by xylulokinase: xylB (CP974_04760), CP974_08875.
trans-Cinnamate <=> cis-3-(3-Carboxyethenyl)-3,5-cyclohexadiene-1,2-diol. trans-Cinnamate + Oxygen + NADH + H+ <=> cis-3-(3-Carboxyethenyl)-3,5-cyclohexadiene-1,2-diol + NAD+ (R06783, EC 1.14.12.19). Catalysed by 3-phenylpropionate/trans-cinnamate dioxygenase ferredoxin reductase component: CP974_07115, CP974_08905.
(Z)-But-2-ene-1,2,3-tricarboxylate <=> (2S,3R)-3-Hydroxybutane-1,2,3-tricarboxylate. (2S,3R)-3-Hydroxybutane-1,2,3-tricarboxylate <=> (Z)-But-2-ene-1,2,3-tricarboxylate + H2O (R04425, EC 4.2.1.99). Catalysed by aconitate hydratase A / 2-methylisocitrate dehydratase: acnA.
Oxaloacetate <=> L-Aspartate. L-Aspartate + 2-Oxoglutarate <=> Oxaloacetate + L-Glutamate (R00355, EC 2.6.1.1). Catalysed by aspartate aminotransferase: CP974_17960, CP974_29355; aspartate aminotransferase: CP974_26350.
Pyruvate <=> L-Alanine. L-Alanine + 2-Oxoglutarate <=> Pyruvate + L-Glutamate (R00258, EC 2.6.1.2). Catalysed by alanine-synthesizing transaminase: CP974_06550, CP974_19780.
Indoleglycerol phosphate <=> Indole. Indoleglycerol phosphate <=> Indole + D-Glyceraldehyde 3-phosphate (R02340, EC 4.2.1.20). Catalysed by tryptophan synthase alpha chain: CP974_06745; tryptophan synthase beta chain: trpB.
Acetate <=> Acetyl-CoA. ATP + Acetate + CoA <=> AMP + Diphosphate + Acetyl-CoA (R00235, EC 6.2.1.1). Catalysed by acetyl-CoA synthetase: acs (CP974_16410), CP974_25820.
D-Glucose 1-phosphate <=> UDP-glucose. UTP + D-Glucose 1-phosphate <=> Diphosphate + UDP-glucose (R00289, EC 2.7.7.9). Catalysed by UTP--glucose-1-phosphate uridylyltransferase: galU (CP974_12255).
5,10-Methylenetetrahydrofolate <=> 5-Methyltetrahydrofolate. 5-Methyltetrahydrofolate + NAD+ <=> 5,10-Methylenetetrahydrofolate + NADH + H+ (R07168, EC 1.5.1.54). Catalysed by methylenetetrahydrofolate reductase (NADH): metF (CP974_07100).
2-Oxo-3-hydroxy-4-phosphobutanoate <=> O-Phospho-4-hydroxy-L-threonine. O-Phospho-4-hydroxy-L-threonine + 2-Oxoglutarate <=> 2-Oxo-3-hydroxy-4-phosphobutanoate + L-Glutamate (R05085, EC 2.6.1.52). Catalysed by phosphoserine aminotransferase: serC.
Pyridoxine phosphate <=> Pyridoxal phosphate. Pyridoxine phosphate + Oxygen <=> Hydrogen peroxide + Pyridoxal phosphate (R00278, EC 1.4.3.5). Catalysed by pyridoxamine 5'-phosphate oxidase: CP974_12760, pdxH (CP974_12875).
L-4-Hydroxyphenylglycine + L-Arginine + L-Serine <=> Nocardicin G. 5 ATP + 3 L-4-Hydroxyphenylglycine + L-Arginine + L-Serine + H2O <=> 5 AMP + 5 Diphosphate + Nocardicin G + L-4-Hydroxyphenylglycyl-L-arginine (R10880). Catalysed by MbtH protein: CP974_23610, CP974_28400.
L-Lysine <=> Cadaverine. L-Lysine <=> Cadaverine + CO2 (R00462, EC 4.1.1.18). Catalysed by lysine decarboxylase: CP974_10275.
Thiamin monophosphate <=> Thiamine. Thiamin monophosphate + H2O <=> Thiamine + Orthophosphate (R02135, EC 3.1.3.100). Catalysed by ribosome biogenesis GTPase / thiamine phosphate phosphatase: rsgA (CP974_20755), rsgA (CP974_25245).
2-trans,6-trans-Farnesal <=> Farnesoic acid. 2-trans,6-trans-Farnesal + NAD+ + H2O <=> Farnesoic acid + NADH + H+ (R08146, EC 1.2.1.3). Catalysed by aldehyde dehydrogenase (NAD+): CP974_04935, CP974_16770, CP974_19425.
5-Hydroxy-2-oxo-4-ureido-2,5-dihydro-1H-imidazole-5-carboxylate <=> (S)-Allantoin. 5-Hydroxy-2-oxo-4-ureido-2,5-dihydro-1H-imidazole-5-carboxylate <=> (S)-Allantoin + CO2 (R06604, EC 4.1.1.97). Catalysed by 2-oxo-4-hydroxy-4-carboxy-5-ureidoimidazoline decarboxylase: CP974_19115.
L-Threonine <=> 2-Oxobutanoate. L-Threonine <=> 2-Oxobutanoate + Ammonia (R00996, EC 4.3.1.19). Catalysed by threonine dehydratase: CP974_12705, CP974_19695.
(Gal)1 (GlcNAc)2 (S)1 <=> (Gal)1 (GlcNAc)1 (S)1. G13074 + H2O <=> G01391 + N-Acetyl-D-glucosamine (R07809, EC 3.2.1.52). Catalysed by hexosaminidase: CP974_10925, CP974_19120.
(Gal)1 (GlcNAc)2 (S)2 <=> (Gal)1 (GlcNAc)1 (S)1. G13073 + H2O <=> G01391 + N-Acetyl-D-glucosamine 6-sulfate (R07810, EC 3.2.1.52). Catalysed by hexosaminidase: CP974_10925, CP974_19120.
S-Adenosyl-L-homocysteine <=> S-Ribosyl-L-homocysteine. S-Adenosyl-L-homocysteine + H2O <=> S-Ribosyl-L-homocysteine + Adenine (R00194, EC 3.2.2.9). Catalysed by adenosylhomocysteine nucleosidase: CP974_19740.
L-Cystathionine <=> L-Cysteine. L-Cystathionine + H2O <=> L-Cysteine + Ammonia + 2-Oxobutanoate (R01001, EC 4.4.1.1). Catalysed by cystathionine gamma-lyase: CP974_15065.
gamma-L-Glutamyl-L-propargylglycine <=> L-gamma-Glutamyl-(3R)-L-beta-ethynylserine. gamma-L-Glutamyl-L-propargylglycine + 2-Oxoglutarate + Oxygen <=> L-gamma-Glutamyl-(3R)-L-beta-ethynylserine + Succinate + CO2 (R12411, EC 1.14.11.-). Catalysed by L-gamma-glutamyl-L-propargylglycine hydroxylase: CP974_12710.
N-Acetyl-D-mannosamine 6-phosphate <=> N-Acetylneuraminate 9-phosphate. N-Acetylneuraminate 9-phosphate + Orthophosphate <=> N-Acetyl-D-mannosamine 6-phosphate + Phosphoenolpyruvate + H2O (R04435, EC 2.5.1.56). Catalysed by N-acetylneuraminate synthase: CP974_19285.
Very-long-chain acyl-CoA <=> Very-long-chain alpha-carboxyacyl-CoA. ATP + Very-long-chain acyl-CoA + HCO3- <=> ADP + Orthophosphate + Very-long-chain alpha-carboxyacyl-CoA (R13256, EC 6.4.1.-). Catalysed by acetyl-CoA/propionyl-CoA/long-chain acyl-CoA carboxylase, biotin carboxylase, biotin carboxyl carrier protein: CP974_19565; propionyl-CoA/long-chain acyl-CoA carboxylase carboxyl transferase subunit: CP974_19585.
(2R)-3-Sulfolactate <=> 3-Sulfopyruvate. (2R)-3-Sulfolactate + NAD+ <=> 3-Sulfopyruvate + NADH + H+ (R07136, EC 1.1.1.37). Catalysed by malate dehydrogenase: CP974_18985.
Iminoaspartate <=> Quinolinate. Quinolinate + 2 H2O + Orthophosphate <=> Iminoaspartate + Glycerone phosphate (R04292, EC 2.5.1.72). Catalysed by quinolinate synthase: nadA (CP974_07380).
3-Oxopropanoate <=> Acetyl-CoA. 3-Oxopropanoate + CoA + NAD+ <=> Acetyl-CoA + CO2 + NADH + H+ (R00705, EC 1.2.1.18, 1.2.1.27). Catalysed by malonate-semialdehyde dehydrogenase (acetylating) / methylmalonate-semialdehyde dehydrogenase: mmsA (CP974_09975).
3-Oxopropanoate <=> Acetyl-CoA. 3-Oxopropanoate + CoA + NADP+ <=> Acetyl-CoA + CO2 + NADPH + H+ (R00706, EC 1.2.1.18). Catalysed by malonate-semialdehyde dehydrogenase (acetylating) / methylmalonate-semialdehyde dehydrogenase: mmsA.
O-Phospho-L-homoserine <=> L-Threonine. O-Phospho-L-homoserine + H2O <=> L-Threonine + Orthophosphate (R01466, EC 4.2.3.1). Catalysed by threonine synthase: CP974_13365, CP974_20195, CP974_21350.
5-Carboxymethyl-2-hydroxymuconate <=> 5-Carboxy-2-oxohept-3-enedioate (R04379, EC 5.3.3.10). Catalysed by 5-carboxymethyl-2-hydroxymuconate isomerase: CP974_07605.
L-Ribulose 5-phosphate <=> D-Xylulose 5-phosphate (R05850, EC 5.1.3.4). Catalysed by L-ribulose-5-phosphate 4-epimerase: araD (CP974_02350).
(GalNAc)2 (GlcA)1 (S)1 <=> DWA-2. G13043 + H2O <=> DWA-2 + N-Acetylgalactosamine (R07824, EC 3.2.1.35). Catalysed by hyaluronoglucosaminidase: CP974_09690.
Acetoacetate <=> (R)-3-Hydroxybutanoate. (R)-3-Hydroxybutanoate + NAD+ <=> Acetoacetate + NADH + H+ (R01361, EC 1.1.1.30). Catalysed by 3-hydroxybutyrate dehydrogenase: CP974_28660.
dTDP-3,4-dioxo-2,6-dideoxy-D-glucose <=> dTDP-3-amino-2,3,6-trideoxy-4-keto-D-glucose. dTDP-3,4-dioxo-2,6-dideoxy-D-glucose + L-Glutamate <=> dTDP-3-amino-2,3,6-trideoxy-4-keto-D-glucose + 2-Oxoglutarate (R06631, EC 2.6.1.-). Catalysed by dTDP-3-amino-2,3,6-trideoxy-4-keto-D-glucose/dTDP-3-amino-3,4,6-trideoxy-alpha-D-glucose/dTDP-2,6-dideoxy-D-kanosamine transaminase: CP974_12570.
L-Serine <=> Pyruvate. L-Serine <=> Pyruvate + Ammonia (R00220, EC 4.3.1.17, 4.3.1.19). Catalysed by L-serine dehydratase: CP974_21835; threonine dehydratase: CP974_12705, CP974_19695.
3-Aminopropanal <=> beta-Alanine. 3-Aminopropanal + NAD+ + H2O <=> beta-Alanine + NADH + H+ (R00904, EC 1.2.1.3). Catalysed by aldehyde dehydrogenase (NAD+): CP974_04935, CP974_16770, CP974_19425.
8-Amino-7-(carboxyamino)nonanoate <=> Dethiobiotin. 8-Amino-7-(carboxyamino)nonanoate + ATP <=> Dethiobiotin + ADP + Orthophosphate (R12934, EC 6.3.3.3). Catalysed by dethiobiotin synthetase: bioD.
UDP-N-acetyl-alpha-D-glucosamine <=> UDP-N-acetyl-2-amino-2-deoxy-D-glucuronate. UDP-N-acetyl-alpha-D-glucosamine + 2 NAD+ + H2O <=> UDP-N-acetyl-2-amino-2-deoxy-D-glucuronate + 2 NADH + 2 H+ (R00421, EC 1.1.1.136). Catalysed by UDP-N-acetyl-D-glucosamine dehydrogenase: CP974_18665.
UDP-2-acetamido-3-amino-2,3-dideoxy-alpha-D-glucuronate <=> UDP-2,3-diacetamido-2,3-dideoxy-alpha-D-glucuronate. Acetyl-CoA + UDP-2-acetamido-3-amino-2,3-dideoxy-alpha-D-glucuronate <=> CoA + UDP-2,3-diacetamido-2,3-dideoxy-alpha-D-glucuronate (R10100, EC 2.3.1.201). Catalysed by UDP-2-acetamido-3-amino-2,3-dideoxy-glucuronate N-acetyltransferase: CP974_09375.
Decaprenol phosphate + UDP-N-acetyl-D-glucosamine <=> GlcNAc-pyrophosphoryldecaprenol. UDP-N-acetyl-D-glucosamine + Decaprenol phosphate <=> UMP + GlcNAc-pyrophosphoryldecaprenol (R12075, EC 2.7.8.35). Catalysed by UDP-GlcNAc:undecaprenyl-phosphate/decaprenyl-phosphate GlcNAc-1-phosphate transferase: CP974_21405.
1D-myo-Inositol 3-phosphate <=> myo-Inositol. 1D-myo-Inositol 3-phosphate + H2O <=> myo-Inositol + Orthophosphate (R01187, EC 3.1.3.25). Catalysed by myo-inositol-1(or 4)-monophosphatase: CP974_23425.

Name of this pathway: Metabolic pathways - Streptomyces fradiae
KEGG pathway sfb01100
